Starch and sucrose metabolism in Stenotrophomonas maltophilia JV3
Subsystem of Path2Models BMID000000141498, a genome-scale metabolic model of Stenotrophomonas maltophilia JV3. It holds 18 reactions and 18 genes.
The model assigns no subsystems; reactions are grouped by the KEGG pathway of their KEGG reaction, so a group may be only a fragment of its pathway. Arrows are two-way because the pipeline did not curate directions.

reaction | equation | compartment | EC | gene rule | PMID
alpha-D-Glucose 6-phosphate ketol-isomerase | beta-D-fructofuranose 6-phosphate(2-) <=> alpha-D-glucose 6-phosphate(2-) | intracellular | 5.3.1.9 | BurJV3_1569 | -
alpha-D-Glucose 1-phosphate 1,6-phosphomutase | alpha-D-glucose 6-phosphate(2-) <=> alpha-D-glucose 1-phosphate(2-) | intracellular | 5.4.2.10, 5.4.2.2, 5.4.2.5, 5.4.2.6, 5.4.2.8 | BurJV3_0314 or BurJV3_0529 | -
UTP:alpha-D-glucose-1-phosphate uridylyltransferase | H(+) + diphosphate(3-) + UDP-D-glucose(2-) <=> H(+) + UTP (3-) + alpha-D-glucose 1-phosphate(2-) | intracellular | 2.7.7.9 | BurJV3_1698 | -
UDP-glucose glucophosphohydrolase | H2O + UDP-D-glucose(2-) <=> 2 H(+) + UMP(2-) + alpha-D-glucose 1-phosphate(2-) | intracellular | 3.6.1.45, 3.6.1.8, 3.6.1.9 | BurJV3_3106 | -
D-Glucose-1-phosphate:D-glucose-1-phosphate 6-phosphotransferase | alpha-D-glucose 1,6-bisphosphate(4-) + alpha-D-glucose <=> 2 alpha-D-glucose 1-phosphate(2-) | intracellular | 2.7.1.41 | BurJV3_1225 | -
ATP:alpha-D-glucose 6-phosphotransferase | H(+) + alpha-D-glucose 6-phosphate(2-) + ADP <=> ATP + alpha-D-glucose | intracellular | 2.7.1.1, 2.7.1.2 | BurJV3_1578 or BurJV3_1824 or BurJV3_3468 | -
sucrose alpha-glucohydrolase | sucrose + H2O <=> beta-D-fructofuranose + alpha-D-glucose | intracellular | 3.2.1.20, 3.2.1.21, 3.2.1.22, 3.2.1.26, 3.2.1.48 | BurJV3_1013 or BurJV3_1015 | -
D-Glucoside glucohydrolase | H2O + D-glucoside <=> a primary alcohol + alpha-D-glucose | intracellular | 3.2.1.21 | BurJV3_0360 or BurJV3_2424 | -
maltose glucohydrolase | maltose + H2O <=> 2 alpha-D-glucose | intracellular | 3.2.1.20 | BurJV3_1013 or BurJV3_1015 | -
alpha-D-Glucose 6-phosphate phosphohydrolase | H2O + alpha-D-glucose 6-phosphate(2-) <=> phosphate + alpha-D-glucose | intracellular | 3.1.3.9 | BurJV3_1578 or BurJV3_1824 or BurJV3_3468 | -
ATP:D-fructose 6-phosphotransferase | H(+) + ADP + beta-D-fructofuranose 6-phosphate(2-) <=> beta-D-fructofuranose + ATP | intracellular | 2.7.1.1, 2.7.1.4 | BurJV3_1836 | -
UDPglucose:D-glucose-6-phosphate 1-alpha-D-glucosyltransferase | H(+) + UDP + alpha,alpha-trehalose 6-phosphate(2-) <=> alpha-D-glucose 6-phosphate(2-) + UDP-D-glucose(2-) | intracellular | 2.4.1.15 | BurJV3_3189 | -
UDP-glucose:NAD+ 6-oxidoreductase | H2O + UDP-D-glucose(2-) + 2 NAD(+) <=> 3 H(+) + 2 NADH(2-) + UDP-alpha-D-glucuronate(3-) | intracellular | 1.1.1.22 | BurJV3_2631 | -
UDP-glucuronate 4-epimerase | UDP-alpha-D-galacturonate <=> UDP-alpha-D-glucuronate(3-) | intracellular | 5.1.3.6 | BurJV3_4007 | -
cellobiose glucohydrolase | H2O + cellobiose <=> 2 beta-D-glucose | intracellular | 3.2.1.21 | BurJV3_0360 or BurJV3_2424 | -
1,4-beta-D-Glucan glucohydrolase | H2O + Cellulose <=> beta-D-glucose + Cellulose | intracellular | 3.2.1.21 | BurJV3_0360 or BurJV3_2424 | -
Trehalose-6-phosphate phosphohydrolase | H2O + alpha,alpha-trehalose 6-phosphate(2-) <=> alpha,alpha-trehalose + phosphate | intracellular | 3.1.3.12 | BurJV3_3187 | -
1,4-alpha-D-Glucan:1,4-alpha-D-glucan 4-alpha-D-glycosyltransferase | maltose <=> D-glucopyranose + linear maltodextrin | intracellular | 2.4.1.25 | BurJV3_1013 or BurJV3_1015 | -